# Peroxisome - Sphingomonas sp. FARSPH
KEGG pathway sphf04146
Organism: Sphingomonas sp. FARSPH (Prokaryotes > Bacteria > Alphaproteobacteria > Sphingomonas)
Derived from the reference map by orthology, which does not show that the pathway is active here.
Class: Cellular Processes > Transport and catabolism

## Genes
DM480_10890: long-chain fatty acid--CoA ligase [K01897; EC 6.2.1.3]
DM480_15450: long-chain fatty acid--CoA ligase [K01897; EC 6.2.1.3]
DM480_04180: NAD(+) diphosphatase [K03426; EC 3.6.1.22]
DM480_13730: NADP-dependent isocitrate dehydrogenase [K00031; EC 1.1.1.42]
DM480_15810: catalase HPII [K03781; EC 1.11.1.6]
DM480_03180: superoxide dismutase family protein [K04565; EC 1.15.1.1]
DM480_00660: superoxide dismutase [K04564; EC 1.15.1.1]
